One subsystem of 227945.7 (emmamglass/ProbioticsAndWomensHealth), a genome-scale metabolic model of Lactobacillus ultunensis: 11 reactions and 8 genes.
The model file names no subsystems; reactions are grouped by the subsystem or pathway that their identifiers have in BiGG, VMH, KEGG or MetaCyc, so a group may be only a fragment of its pathway.
Gene identifiers with a prefix, such as lcn:C270_04450, appear to be sequence matches in KEGG and can belong to other species.

reaction | equation | compartment | EC | gene rule | PMID
5-Formyltetrahydrofolate Cyclo-Ligase | 5-Formyltetrahydrofolate + ATP -> 5-10-Methenyltetrahydrofolate + ADP + Phosphate | cytosol | 6.3.3.2 | lcn:C270_04450 or lpil:LIP_0154 or lay:LAB52_07610 | -
Methenyltetrahydrofolate Cyclohydrolase | H+ + 10-Formyltetrahydrofolate <-> H2O + 5-10-Methenyltetrahydrofolate | cytosol | 3.5.4.9 | lhl:LBHH_0750 | -
Methylenetetrahydrofolate Dehydrogenase (Nadp+) | NADPH + 5-10-Methenyltetrahydrofolate <-> NADP + 5-10-Methylenetetrahydrofolate | cytosol | 1.5.1.5 | lhl:LBHH_0750 | -
10-Formyltetrahydrofolate:L-methionyl-tRNA N-formyltransferase | 10-Formyltetrahydrofolate + L-Methionyl-tRNA <-> Tetrahydrofolate + N-Formylmethionyl-tRNA + H+ | cytosol | 2.1.2.9 | lai:LAC30SC_07380 or eat:EAT1b_2867 | -
5,6,7,8-Tetrahydrofolate:Nadp+ Oxidoreductase | Folate + 2 NADPH + 2 H+ <-> 2 NADP + Tetrahydrofolate | cytosol | 1.5.1.3 | lam:LA2_04705 | -
5,6,7,8-tetrahydrofolate:NADP+ oxidoreductase | NADP + Tetrahydrofolate <-> NADPH + H+ + Dihydrofolate | cytosol | 1.5.1.3 | lam:LA2_04705 | -
Dihydrofolate:NAD+ oxidoreductase | Dihydrofolate + NAD <-> NADH + H+ + Folate | cytosol | 1.5.1.3 | lam:LA2_04705 | -
5,6,7,8-Tetrahydrofolate:NAD+ oxidoreductase | 2 NAD + Tetrahydrofolate <-> 2 NADH + 2 H+ + Folate | cytosol | 1.5.1.3 | lam:LA2_04705 | -
Dihydrofolate:NADP+ oxidoreductase | NADP + Dihydrofolate <-> NADPH + H+ + Folate | cytosol | 1.5.1.3 | lam:LA2_04705 | -
5,6,7,8-Tetrahydrofolate:NAD+ oxidoreductase | NADH + H+ + Dihydrofolate <-> NAD + Tetrahydrofolate | cytosol | 1.5.1.3 | lam:LA2_04705 | -
Formate--Tetrahydrofolate Ligase | ATP + Formate + Tetrahydrofolate <-> ADP + Phosphate + 10-Formyltetrahydrofolate | cytosol | 6.3.4.3 | lai:LAC30SC_06145 | -

Genes: lai:LAC30SC_07380, eat:EAT1b_2867, lam:LA2_04705, lcn:C270_04450, lpil:LIP_0154, lay:LAB52_07610, lai:LAC30SC_06145, lhl:LBHH_0750

Subsystem: One carbon pool by folate